Alternate Carbon Metabolism in Selenomonas ruminantium subsp. lactilytica TAM6421
Subsystem of KBase model GCF_000284095.1, a genome-scale metabolic model of Selenomonas ruminantium subsp. lactilytica TAM6421. It holds 8 reactions and 9 genes.
The model file names no subsystems; reactions are grouped by the subsystem or pathway that their identifiers have in BiGG, VMH, KEGG or MetaCyc, so a group may be only a fragment of its pathway.

reaction | equation | compartment | EC | gene rule | PMID
rxn00816_c0: Lactose galactohydrolase | H2O + LACT <-> D-Glucose + Galactose | cytosol | 3.2.1.108, 3.2.1.23 | SELR_RS12360 | -
rxn08129_c0: Amylomaltase (maltohexaose) | Maltose + Maltohexaose <-> D-Glucose + Maltoheptaose | cytosol | 2.4.1.25 | SELR_RS02335 | -
rxn01133_c0: Acetyl-CoA:maltose O-acetyltransferase | Acetyl-CoA + Maltose -> CoA + Acetyl-maltose | cytosol | 2.3.1.79 | SELR_RS16080 | -
rxn00546_c0: D-Mannitol-1-phosphate:NAD+ 5-oxidoreductase | NAD + D-mannitol-1-phosphate <-> NADH + H+ + D-fructose-6-phosphate | cytosol | 1.1.1.17 | SELR_RS10990 | -
rxn08025_c0: Arbutin 6-phosphate glucohydrolase | H2O + Arbutin-6P <-> D-glucose-6-phosphate + Quinol | cytosol | 3.2.1.86 | SELR_RS11455 and SELR_RS02440 and SELR_RS01320 and SELR_RS14950 | -
rxn08655_c0: Glycolate oxidase | Glycolate + Ubiquinone-8 <-> Glyoxalate + Ubiquinol-8 | cytosol | - | SELR_RS08615 | -
rxn08656_c0: Glycolate oxidase | Glycolate + Menaquinone 8 -> Glyoxalate + Menaquinol 8 | cytosol | - | SELR_RS08615 | -
rxn08657_c0: Glycolate oxidase | Glycolate + 2-Demethylmenaquinone 8 -> Glyoxalate + 2-Demethylmenaquinol 8 | cytosol | - | SELR_RS08615 | -

Genes: SELR_RS12360, SELR_RS16080, SELR_RS10990, SELR_RS11455, SELR_RS02440, SELR_RS01320, SELR_RS14950, SELR_RS08615, SELR_RS02335